Cholesterol biosynthesis 1 (Bloch pathway) in Homo sapiens
Subsystem of HOP62 (SysBioChalmers/EnzymeConstrained_humanModels), a genome-scale metabolic model of Homo sapiens. It holds 27 reactions and 18 genes.

1. HMR_1440, EC 1.1.1.34
   2 H+ + HMG-CoA + 2 NADPH => (R)-mevalonate + CoA + 2 NADP+  (cytosol)
   Genes: HMGCR
   Evidence: PMID 10698924, 11108725, 12454262, 3745272, 3883347

2. HMR_1445, EC 2.7.1.36
   (R)-mevalonate + ATP => (R)-5-phosphomevalonate + ADP + H+  (cytosol)
   Genes: MVK
   Evidence: PMID 1377680, 14730012, 11108725, 11111075, 12121718, 17180682, 7904598

3. HMR_1448, EC 2.7.4.2
   (R)-5-diphosphomevalonate + ADP <=> (R)-5-phosphomevalonate + ATP  (cytosol)
   Genes: PMVK
   Evidence: PMID 16519518, 14729858, 10191291, 11108725, 12121718, 17180682, 8663599

4. HMR_1454, EC 5.3.3.2
   isopentenyl-pPP => dimethylallyl-PP  (cytosol)
   Genes: IDI1
   Evidence: PMID 8806705, 11108725, 12121718, 17180682

5. Farnesyl-Diphosphate:Farnesyl-Diphosphate Farnesyltransferase, EC 2.5.1.21
   PPi + presqualene-PP <=> 2 farnesyl-PP  (cytosol)
   Genes: FDFT1
   Evidence: PMID 10896663, 11108725, 1527001, 17180682, 7864626, 8509416

6. Presqualene-Diphosphate Diphosphate-Lyase (Reducing, Squalene-Forming), EC 2.5.1.21
   H+ + NADPH + presqualene-PP => NADP+ + PPi + squalene  (cytosol)
   Genes: FDFT1
   Evidence: PMID 10896663, 10449533, 1527001, 7864626, 8509416

7. HMR_1470, EC 1.14.13.132
   H+ + NADPH + O2 + squalene => H2O + NADP+ + squalene 2,3-oxide  (cytosol)
   Genes: SQLE
   Evidence: PMID 10666321, 10484604, 11108725, 7946524, 8993542

8. HMR_1473, EC 5.4.99.7
   squalene 2,3-oxide => lanosterol  (cytosol)
   Genes: LSS
   Evidence: PMID 8593458, 5918048, 10484604, 11108725, 7639730, 7946524, 8993542

9. Sterol 14Alpha-Demethylase, EC 1.14.13.70
   H+ + lanosterol + NADPH + O2 => 4,4-dimethyl-14alpha-hydroxymethyl-5alpha-cholesta-8,24-dien-3beta-ol + H2O + NADP+  (cytosol)
   Genes: CYP51A1

10. Sterol 14Alpha-Demethylase, EC 1.14.13.70
   4,4-dimethyl-14alpha-hydroxymethyl-5alpha-cholesta-8,24-dien-3beta-ol + H+ + NADPH + O2 => 4,4-dimethyl-14alpha-formyl-5alpha-cholesta-8,24-dien-3beta-ol + 2 H2O + NADP+  (cytosol)
   Genes: CYP51A1

11. Sterol 14Alpha-Demethylase, EC 1.14.13.70
   4,4-dimethyl-14alpha-formyl-5alpha-cholesta-8,24-dien-3beta-ol + NADPH + O2 => 4,4-dimethyl-5alpha-cholesta-8,14,24-trien-3beta-ol + formate + H2O + NADP+  (cytosol)
   Genes: CYP51A1
   Evidence: PMID 11111101

12. HMR_1484, EC 1.3.1.70
   4,4-dimethyl-5alpha-cholesta-8,14,24-trien-3beta-ol + H+ + NADPH => 14-demethyllanosterol + NADP+  (cytosol)
   Genes: LBR or TM7SF2
   Evidence: PMID 16784888, 11969204, 7946524

13. Methylsterol Monooxygenase, EC 1.14.13.72
   14-demethyllanosterol + H+ + NADPH + O2 => 4alpha-hydroxymethyl-4beta-methyl-5alpha-cholesta-8,24-dien-3beta-ol + H2O + NADP+  (cytosol)
   Genes: MSMO1 or FAXDC2

14. Methylsterol Monooxygenase, EC 1.14.13.72
   4alpha-hydroxymethyl-4beta-methyl-5alpha-cholesta-8,24-dien-3beta-ol + H+ + NADPH + O2 => 4alpha-formyl-4beta-methyl-5alpha-cholesta-8,24-dien-3beta-ol + 2 H2O + NADP+  (cytosol)
   Genes: MSMO1 or FAXDC2

15. Methylsterol Monooxygenase, EC 1.14.13.72
   4alpha-formyl-4beta-methyl-5alpha-cholesta-8,24-dien-3beta-ol + H+ + NADPH + O2 => 4alpha-carboxy-4beta-methyl-5alpha-cholesta-8,24-dien-3beta-ol + H2O + NADP+  (cytosol)
   Genes: MSMO1 or FAXDC2

16. 3Beta-Hydroxysteroid-4Alpha-Carboxylate 3-Dehydrogenase (Decarboxylating), EC 1.1.1.170
   4alpha-carboxy-4beta-methyl-5alpha-cholesta-8,24-dien-3beta-ol + NADP+ => 3-keto-4-methylzymosterol + CO2 + H+ + NADPH  (cytosol)
   Genes: NSDHL
   Evidence: PMID 10369263, 11969204, 12837764, 14506130, 7946524

17. 3Beta-Hydroxysteroid 3-Dehydrogenase, EC 1.1.1.270
   3-keto-4-methylzymosterol + 3 H+ + NADP+ <=> 4alpha-methylzymosterol + NADPH  (cytosol)
   Genes: HSD17B7
   Evidence: PMID 11969204, 10544267, 12732193, 12829805

18. Methylsterol Monooxygenase, EC 1.14.13.72
   4alpha-methylzymosterol + H+ + NADPH + O2 => 4alpha-hydroxymethyl-5alpha-cholesta-8,24-dien-3beta-ol + H2O + NADP+  (cytosol)
   Genes: MSMO1 or FAXDC2

19. Methylsterol Monooxygenase, EC 1.14.13.72
   4alpha-hydroxymethyl-5alpha-cholesta-8,24-dien-3beta-ol + H+ + NADPH + O2 => 4alpha-formyl-5alpha-cholesta-8,24-dien-3beta-ol + 2 H2O + NADP+  (cytosol)
   Genes: MSMO1 or FAXDC2

20. Methylsterol Monooxygenase, EC 1.14.13.72
   4alpha-formyl-5alpha-cholesta-8,24-dien-3beta-ol + H+ + NADPH + O2 => 4alpha-carboxy-5alpha-cholesta-8,24-dien-3beta-ol + H2O + NADP+  (cytosol)
   Genes: MSMO1 or FAXDC2

21. 3Beta-Hydroxysteroid-4Alpha-Carboxylate 3-Dehydrogenase (Decarboxylating), EC 1.1.1.170
   4alpha-carboxy-5alpha-cholesta-8,24-dien-3beta-ol + NADP+ => 5alpha-cholesta-8,24-dien-3-one + CO2 + H+ + NADPH  (cytosol)
   Genes: NSDHL
   Evidence: PMID 14506130

22. 3Beta-Hydroxysteroid 3-Dehydrogenase, EC 1.1.1.270
   5alpha-cholesta-8,24-dien-3-one + H+ + NADPH => NADP+ + zymosterol  (cytosol)
   Genes: HSD17B7
   Evidence: PMID 11969204

23. HMR_1512, EC 5.3.3.5
   zymosterol => 5alpha-cholesta-7,24-dien-3beta-ol  (cytosol)
   Genes: EBP
   Evidence: PMID 10391218, 10391219, 12133002, 2422166, 7946524

24. HMR 1516, EC 1.14.21.6
   5alpha-cholesta-7,24-dien-3beta-ol + H+ + NADPH + O2 => 7-dehydrodesmosterol + 2 H2O + NADP+  (cytosol)
   Genes: SC5D
   Evidence: PMID 12189593, 12812989, 11969204

25. HMR_1519, EC 1.3.1.21
   7-dehydrodesmosterol + H+ + NADPH => desmosterol + NADP+  (cytosol)
   Genes: DHCR7
   Evidence: PMID 9465114, 15670717, 11111101

26. HMR_1526, EC 1.3.1.72
   desmosterol + H+ + NADPH => cholesterol + NADP+  (cytosol)
   Genes: DHCR24
   Evidence: PMID 11519011, 15670717, 7946524, 9465114

27. HMR_1496, EC 1.1.1.170
   4alpha-carboxy-4beta-methyl-5alpha-cholesta-8,24-dien-3beta-ol + NAD+ => 3-keto-4-methylzymosterol + CO2 + H+ + NADH  (cytosol)
   Genes: NSDHL
   Evidence: PMID 14506130, 10369263, 11969204, 12837764, 7946524